One subsystem of TBhypo3463_SEED_model (joshamilton/Hamilton_acI_2017), a genome-scale metabolic model of an organism or community that the file does not name: 12 reactions and 13 genes.
The model file names no subsystems; reactions are grouped by the subsystem or pathway that their identifiers have in BiGG, VMH, KEGG or MetaCyc, so a group may be only a fragment of its pathway.

1. beta-D-Glucose-6-phosphate:NADP+ 1-oxoreductase, EC 1.1.1.49
   NADP + beta-D-Glucose 6-phosphate <-> H+ + 6-phospho-D-glucono-1-5-lactone + NADPH  (cytosol_0)
   Genes: TBhypo3463_CDS_1231

2. 6-Phospho-D-glucono-1,5-lactone lactonohydrolase, EC 3.1.1.31
   H2O + 6-phospho-D-glucono-1-5-lactone -> H+ + 6-Phospho-D-gluconate  (cytosol_0)
   Genes: TBhypo3463_CDS_2

3. 6-Phospho-D-gluconate:NADP+ 2-oxidoreductase (decarboxylating), EC 1.1.1.44
   NADP + 6-Phospho-D-gluconate -> CO2 + D-Ribulose5-phosphate + NADPH  (cytosol_0)
   Genes: TBhypo3463_CDS_1230

4. D-Ribulose-5-phosphate 3-epimerase, EC 5.1.3.1
   D-Ribulose5-phosphate <-> D-Xylulose5-phosphate  (cytosol_0)
   Genes: TBhypo3463_CDS_1856

5. Sedoheptulose-7-phosphate:D-glyceraldehyde-3-phosphate, EC 2.2.1.1
   Sedoheptulose7-phosphate + Glyceraldehyde3-phosphate <-> D-Xylulose5-phosphate + ribose-5-phosphate  (cytosol_0)
   Genes: TBhypo3463_CDS_2355

6. ATP:D-ribose-5-phosphate pyrophosphotransferase, EC 2.7.6.1
   ATP + ribose-5-phosphate <-> AMP + PRPP  (cytosol_0)
   Genes: TBhypo3463_CDS_1490

7. D-Ribose-5-phosphate ketol-isomerase, EC 5.3.1.6
   ribose-5-phosphate <-> D-Ribulose5-phosphate  (cytosol_0)
   Genes: TBhypo3463_CDS_753

8. D-Glucono-1,5-lactone lactonohydrolase, EC 3.1.1.17
   H2O + Gluconolactone -> H+ + GLCN  (cytosol_0)
   Genes: TBhypo3463_CDS_1604

9. ATP:2-dehydro-3-deoxy-D-gluconate 6-phosphotransferase, EC 2.7.1.45
   2-keto-3-deoxygluconate + ATP <-> 2-Keto-3-deoxy-6-phosphogluconate + ADP  (cytosol_0)
   Genes: TBhypo3463_CDS_2122 or TBhypo3463_CDS_1587

10. 2-dehydro-3-deoxy-D-gluconate-6-phosphate, EC 4.1.2.14
   2-Keto-3-deoxy-6-phosphogluconate <-> Glyceraldehyde3-phosphate + Pyruvate  (cytosol_0)
   Genes: TBhypo3463_CDS_1588 and TBhypo3463_CDS_1588

11. Sedoheptulose-7-phosphate:D-glyceraldehyde-3-phosphate, EC 2.2.1.2
   Sedoheptulose7-phosphate + Glyceraldehyde3-phosphate <-> D-Erythrose4-phosphate + D-fructose-6-phosphate  (cytosol_0)
   Genes: TBhypo3463_CDS_2354

12. 2-Deoxy-D-ribose-5-phosphate acetaldehyde-lyase, EC 4.1.2.4
   deoxyribose-5-phosphate <-> Glyceraldehyde3-phosphate + Acetaldehyde  (cytosol_0)
   Genes: TBhypo3463_CDS_1891

Genes: TBhypo3463_CDS_2355, TBhypo3463_CDS_2354, TBhypo3463_CDS_1856, TBhypo3463_CDS_1231, TBhypo3463_CDS_1588, TBhypo3463_CDS_1604, TBhypo3463_CDS_2122, TBhypo3463_CDS_1587, TBhypo3463_CDS_1490, TBhypo3463_CDS_753, TBhypo3463_CDS_1891, TBhypo3463_CDS_1230, TBhypo3463_CDS_2

Subsystem: Pentose phosphate pathway